Reactions with no subsystem in an organism or community that the file does not name (part 151 of 494)
Subsystem of ME_matrix_GlcAer_WT (opencobra/cobratoolbox), a genome-scale metabolic model of an organism or community that the file does not name. It holds 61636 reactions.

- 25974 H2O + rib_70_elo1_b2324_39_cplx -> 25974 EF-G.GDP + 25974 EF-Tu.GDP + 2223 ala1_tRNA + 585 ala2_tRNA + 1053 arg1_tRNA + 39 argW_tRNA + 273 argX_tRNA + 1053 asn1_tRNA + 1521 asp1_tRNA + 585 cysT_tRNA + 39 fmet_tRNA + 1053 gln1_tRNA + 819 gln2_tRNA + 1404 glu1_tRNA + 1365 gly1_tRNA + 156 glyT_tRNA + 234 glyU_tRNA + 51948 H+ + 702 hisR_tRNA + 585 ile1_tRNA + 39 ile2_tRNA + 1014 leu1_tRNA + 624 leu2_tRNA + 429 leuU_tRNA + 156 leuW_tRNA + 780 leuZ_tRNA + 819 lys1_tRNA + 468 met1_tRNA + 130065 mg2 + 1326 phe1_tRNA + 51948 Phosphate + 741 pro1_tRNA + 156 pro2_tRNA + 312 proL_tRNA + 234 proM_tRNA + rib_70_elo2_b2324_39_cplx + 234 ser1_tRNA + 156 ser2_tRNA + 195 ser3_tRNA + 39 serT_tRNA + 780 serV_tRNA + 195 thr1_tRNA + 117 thr2_tRNA + 624 thr3_tRNA + 273 thrU_tRNA + 585 trpT_tRNA + 663 tyr1_tRNA + 741 val1_tRNA + 195 val2_tRNA + 429 val3_tRNA. tl_elo_b2324_39_rib2, no gene assigned.
- 91 EF-G.GTP + 8 EF-Tu.GTP.ala1-tRNA + 4 EF-Tu.GTP.ala2-tRNA + 3 EF-Tu.GTP.arg1-tRNA + EF-Tu.GTP.asn1-tRNA + 8 EF-Tu.GTP.asp1-tRNA + 7 EF-Tu.GTP.gln1-tRNA + 8 EF-Tu.GTP.glu1-tRNA + 5 EF-Tu.GTP.gly1-tRNA + EF-Tu.GTP.glyU-tRNA + 4 EF-Tu.GTP.hisR-tRNA + 5 EF-Tu.GTP.ile1-tRNA + 6 EF-Tu.GTP.leu1-tRNA + 3 EF-Tu.GTP.leu2-tRNA + 2 EF-Tu.GTP.leuZ-tRNA + EF-Tu.GTP.lys1-tRNA + 2 EF-Tu.GTP.met1-tRNA + 3 EF-Tu.GTP.phe1-tRNA + EF-Tu.GTP.pro1-tRNA + EF-Tu.GTP.ser1-tRNA + EF-Tu.GTP.ser3-tRNA + 2 EF-Tu.GTP.serT-tRNA + 5 EF-Tu.GTP.serV-tRNA + 2 EF-Tu.GTP.thr1-tRNA + EF-Tu.GTP.thr3-tRNA + EF-Tu.GTP.thrU-tRNA + EF-Tu.GTP.trpT-tRNA + EF-Tu.GTP.tyr1-tRNA + 2 EF-Tu.GTP.val1-tRNA + 2 EF-Tu.GTP.val3-tRNA + 455 mg2 + rib_ini_b2325_1 -> rib_70_elo1_b2325_1_cplx. tl_elo_b2325_1_rib1, no gene assigned.
- 90 H2O + rib_70_elo1_b2325_1_cplx -> 90 EF-G.GDP + 90 EF-Tu.GDP + 8 ala1_tRNA + 4 ala2_tRNA + 3 arg1_tRNA + asn1_tRNA + 8 asp1_tRNA + fmet_tRNA + 6 gln1_tRNA + 8 glu1_tRNA + 5 gly1_tRNA + glyU_tRNA + 180 H+ + 4 hisR_tRNA + 5 ile1_tRNA + 6 leu1_tRNA + 3 leu2_tRNA + 2 leuZ_tRNA + lys1_tRNA + 2 met1_tRNA + 455 mg2 + 3 phe1_tRNA + 180 Phosphate + pro1_tRNA + rib_70_elo2_b2325_1_cplx + ser1_tRNA + ser3_tRNA + 2 serT_tRNA + 5 serV_tRNA + 2 thr1_tRNA + thr3_tRNA + thrU_tRNA + trpT_tRNA + tyr1_tRNA + 2 val1_tRNA + 2 val3_tRNA. tl_elo_b2325_1_rib2, no gene assigned.
- 182 EF-G.GTP + 16 EF-Tu.GTP.ala1-tRNA + 8 EF-Tu.GTP.ala2-tRNA + 6 EF-Tu.GTP.arg1-tRNA + 2 EF-Tu.GTP.asn1-tRNA + 16 EF-Tu.GTP.asp1-tRNA + 14 EF-Tu.GTP.gln1-tRNA + 16 EF-Tu.GTP.glu1-tRNA + 10 EF-Tu.GTP.gly1-tRNA + 2 EF-Tu.GTP.glyU-tRNA + 8 EF-Tu.GTP.hisR-tRNA + 10 EF-Tu.GTP.ile1-tRNA + 12 EF-Tu.GTP.leu1-tRNA + 6 EF-Tu.GTP.leu2-tRNA + 4 EF-Tu.GTP.leuZ-tRNA + 2 EF-Tu.GTP.lys1-tRNA + 4 EF-Tu.GTP.met1-tRNA + 6 EF-Tu.GTP.phe1-tRNA + 2 EF-Tu.GTP.pro1-tRNA + 2 EF-Tu.GTP.ser1-tRNA + 2 EF-Tu.GTP.ser3-tRNA + 4 EF-Tu.GTP.serT-tRNA + 10 EF-Tu.GTP.serV-tRNA + 4 EF-Tu.GTP.thr1-tRNA + 2 EF-Tu.GTP.thr3-tRNA + 2 EF-Tu.GTP.thrU-tRNA + 2 EF-Tu.GTP.trpT-tRNA + 2 EF-Tu.GTP.tyr1-tRNA + 4 EF-Tu.GTP.val1-tRNA + 4 EF-Tu.GTP.val3-tRNA + 910 mg2 + rib_ini_b2325_2 -> rib_70_elo1_b2325_2_cplx. tl_elo_b2325_2_rib1, no gene assigned.
- 180 H2O + rib_70_elo1_b2325_2_cplx -> 180 EF-G.GDP + 180 EF-Tu.GDP + 16 ala1_tRNA + 8 ala2_tRNA + 6 arg1_tRNA + 2 asn1_tRNA + 16 asp1_tRNA + 2 fmet_tRNA + 12 gln1_tRNA + 16 glu1_tRNA + 10 gly1_tRNA + 2 glyU_tRNA + 360 H+ + 8 hisR_tRNA + 10 ile1_tRNA + 12 leu1_tRNA + 6 leu2_tRNA + 4 leuZ_tRNA + 2 lys1_tRNA + 4 met1_tRNA + 910 mg2 + 6 phe1_tRNA + 360 Phosphate + 2 pro1_tRNA + rib_70_elo2_b2325_2_cplx + 2 ser1_tRNA + 2 ser3_tRNA + 4 serT_tRNA + 10 serV_tRNA + 4 thr1_tRNA + 2 thr3_tRNA + 2 thrU_tRNA + 2 trpT_tRNA + 2 tyr1_tRNA + 4 val1_tRNA + 4 val3_tRNA. tl_elo_b2325_2_rib2, no gene assigned.
- 455 EF-G.GTP + 40 EF-Tu.GTP.ala1-tRNA + 20 EF-Tu.GTP.ala2-tRNA + 15 EF-Tu.GTP.arg1-tRNA + 5 EF-Tu.GTP.asn1-tRNA + 40 EF-Tu.GTP.asp1-tRNA + 35 EF-Tu.GTP.gln1-tRNA + 40 EF-Tu.GTP.glu1-tRNA + 25 EF-Tu.GTP.gly1-tRNA + 5 EF-Tu.GTP.glyU-tRNA + 20 EF-Tu.GTP.hisR-tRNA + 25 EF-Tu.GTP.ile1-tRNA + 30 EF-Tu.GTP.leu1-tRNA + 15 EF-Tu.GTP.leu2-tRNA + 10 EF-Tu.GTP.leuZ-tRNA + 5 EF-Tu.GTP.lys1-tRNA + 10 EF-Tu.GTP.met1-tRNA + 15 EF-Tu.GTP.phe1-tRNA + 5 EF-Tu.GTP.pro1-tRNA + 5 EF-Tu.GTP.ser1-tRNA + 5 EF-Tu.GTP.ser3-tRNA + 10 EF-Tu.GTP.serT-tRNA + 25 EF-Tu.GTP.serV-tRNA + 10 EF-Tu.GTP.thr1-tRNA + 5 EF-Tu.GTP.thr3-tRNA + 5 EF-Tu.GTP.thrU-tRNA + 5 EF-Tu.GTP.trpT-tRNA + 5 EF-Tu.GTP.tyr1-tRNA + 10 EF-Tu.GTP.val1-tRNA + 10 EF-Tu.GTP.val3-tRNA + 2275 mg2 + rib_ini_b2325_5 -> rib_70_elo1_b2325_5_cplx. tl_elo_b2325_5_rib1, no gene assigned.
- 450 H2O + rib_70_elo1_b2325_5_cplx -> 450 EF-G.GDP + 450 EF-Tu.GDP + 40 ala1_tRNA + 20 ala2_tRNA + 15 arg1_tRNA + 5 asn1_tRNA + 40 asp1_tRNA + 5 fmet_tRNA + 30 gln1_tRNA + 40 glu1_tRNA + 25 gly1_tRNA + 5 glyU_tRNA + 900 H+ + 20 hisR_tRNA + 25 ile1_tRNA + 30 leu1_tRNA + 15 leu2_tRNA + 10 leuZ_tRNA + 5 lys1_tRNA + 10 met1_tRNA + 2275 mg2 + 15 phe1_tRNA + 900 Phosphate + 5 pro1_tRNA + rib_70_elo2_b2325_5_cplx + 5 ser1_tRNA + 5 ser3_tRNA + 10 serT_tRNA + 25 serV_tRNA + 10 thr1_tRNA + 5 thr3_tRNA + 5 thrU_tRNA + 5 trpT_tRNA + 5 tyr1_tRNA + 10 val1_tRNA + 10 val3_tRNA. tl_elo_b2325_5_rib2, no gene assigned.
- 1810 EF-G.GTP + 130 EF-Tu.GTP.ala1-tRNA + 40 EF-Tu.GTP.ala2-tRNA + 90 EF-Tu.GTP.arg1-tRNA + 10 EF-Tu.GTP.argX-tRNA + 90 EF-Tu.GTP.asn1-tRNA + 140 EF-Tu.GTP.asp1-tRNA + 50 EF-Tu.GTP.cysT-tRNA + 50 EF-Tu.GTP.gln1-tRNA + 40 EF-Tu.GTP.gln2-tRNA + 140 EF-Tu.GTP.glu1-tRNA + 40 EF-Tu.GTP.gly1-tRNA + 20 EF-Tu.GTP.glyT-tRNA + 20 EF-Tu.GTP.glyU-tRNA + 70 EF-Tu.GTP.hisR-tRNA + 100 EF-Tu.GTP.ile1-tRNA + 40 EF-Tu.GTP.leu1-tRNA + 20 EF-Tu.GTP.leu2-tRNA + 40 EF-Tu.GTP.leuU-tRNA + 10 EF-Tu.GTP.leuW-tRNA + 40 EF-Tu.GTP.lys1-tRNA + 10 EF-Tu.GTP.met1-tRNA + 130 EF-Tu.GTP.phe1-tRNA + 110 EF-Tu.GTP.pro1-tRNA + 10 EF-Tu.GTP.pro2-tRNA + 10 EF-Tu.GTP.ser3-tRNA + 50 EF-Tu.GTP.serV-tRNA + 10 EF-Tu.GTP.thr1-tRNA + 30 EF-Tu.GTP.thr3-tRNA + 20 EF-Tu.GTP.thrU-tRNA + 40 EF-Tu.GTP.trpT-tRNA + 100 EF-Tu.GTP.tyr1-tRNA + 70 EF-Tu.GTP.val1-tRNA + 20 EF-Tu.GTP.val2-tRNA + 20 EF-Tu.GTP.val3-tRNA + 9050 mg2 + rib_ini_b2326_10 -> rib_70_elo1_b2326_10_cplx. tl_elo_b2326_10_rib1, no gene assigned.
- 1800 H2O + rib_70_elo1_b2326_10_cplx -> 1800 EF-G.GDP + 1800 EF-Tu.GDP + 130 ala1_tRNA + 40 ala2_tRNA + 90 arg1_tRNA + 10 argX_tRNA + 80 asn1_tRNA + 140 asp1_tRNA + 50 cysT_tRNA + 10 fmet_tRNA + 50 gln1_tRNA + 40 gln2_tRNA + 140 glu1_tRNA + 40 gly1_tRNA + 20 glyT_tRNA + 20 glyU_tRNA + 3600 H+ + 70 hisR_tRNA + 100 ile1_tRNA + 40 leu1_tRNA + 20 leu2_tRNA + 40 leuU_tRNA + 10 leuW_tRNA + 40 lys1_tRNA + 10 met1_tRNA + 9050 mg2 + 130 phe1_tRNA + 3600 Phosphate + 110 pro1_tRNA + 10 pro2_tRNA + rib_70_elo2_b2326_10_cplx + 10 ser3_tRNA + 50 serV_tRNA + 10 thr1_tRNA + 30 thr3_tRNA + 20 thrU_tRNA + 40 trpT_tRNA + 100 tyr1_tRNA + 70 val1_tRNA + 20 val2_tRNA + 20 val3_tRNA. tl_elo_b2326_10_rib2, no gene assigned.
- 181 EF-G.GTP + 13 EF-Tu.GTP.ala1-tRNA + 4 EF-Tu.GTP.ala2-tRNA + 9 EF-Tu.GTP.arg1-tRNA + EF-Tu.GTP.argX-tRNA + 9 EF-Tu.GTP.asn1-tRNA + 14 EF-Tu.GTP.asp1-tRNA + 5 EF-Tu.GTP.cysT-tRNA + 5 EF-Tu.GTP.gln1-tRNA + 4 EF-Tu.GTP.gln2-tRNA + 14 EF-Tu.GTP.glu1-tRNA + 4 EF-Tu.GTP.gly1-tRNA + 2 EF-Tu.GTP.glyT-tRNA + 2 EF-Tu.GTP.glyU-tRNA + 7 EF-Tu.GTP.hisR-tRNA + 10 EF-Tu.GTP.ile1-tRNA + 4 EF-Tu.GTP.leu1-tRNA + 2 EF-Tu.GTP.leu2-tRNA + 4 EF-Tu.GTP.leuU-tRNA + EF-Tu.GTP.leuW-tRNA + 4 EF-Tu.GTP.lys1-tRNA + EF-Tu.GTP.met1-tRNA + 13 EF-Tu.GTP.phe1-tRNA + 11 EF-Tu.GTP.pro1-tRNA + EF-Tu.GTP.pro2-tRNA + EF-Tu.GTP.ser3-tRNA + 5 EF-Tu.GTP.serV-tRNA + EF-Tu.GTP.thr1-tRNA + 3 EF-Tu.GTP.thr3-tRNA + 2 EF-Tu.GTP.thrU-tRNA + 4 EF-Tu.GTP.trpT-tRNA + 10 EF-Tu.GTP.tyr1-tRNA + 7 EF-Tu.GTP.val1-tRNA + 2 EF-Tu.GTP.val2-tRNA + 2 EF-Tu.GTP.val3-tRNA + 905 mg2 + rib_ini_b2326_1 -> rib_70_elo1_b2326_1_cplx. tl_elo_b2326_1_rib1, no gene assigned.
- 180 H2O + rib_70_elo1_b2326_1_cplx -> 180 EF-G.GDP + 180 EF-Tu.GDP + 13 ala1_tRNA + 4 ala2_tRNA + 9 arg1_tRNA + argX_tRNA + 8 asn1_tRNA + 14 asp1_tRNA + 5 cysT_tRNA + fmet_tRNA + 5 gln1_tRNA + 4 gln2_tRNA + 14 glu1_tRNA + 4 gly1_tRNA + 2 glyT_tRNA + 2 glyU_tRNA + 360 H+ + 7 hisR_tRNA + 10 ile1_tRNA + 4 leu1_tRNA + 2 leu2_tRNA + 4 leuU_tRNA + leuW_tRNA + 4 lys1_tRNA + met1_tRNA + 905 mg2 + 13 phe1_tRNA + 360 Phosphate + 11 pro1_tRNA + pro2_tRNA + rib_70_elo2_b2326_1_cplx + ser3_tRNA + 5 serV_tRNA + thr1_tRNA + 3 thr3_tRNA + 2 thrU_tRNA + 4 trpT_tRNA + 10 tyr1_tRNA + 7 val1_tRNA + 2 val2_tRNA + 2 val3_tRNA. tl_elo_b2326_1_rib2, no gene assigned.
- 905 EF-G.GTP + 65 EF-Tu.GTP.ala1-tRNA + 20 EF-Tu.GTP.ala2-tRNA + 45 EF-Tu.GTP.arg1-tRNA + 5 EF-Tu.GTP.argX-tRNA + 45 EF-Tu.GTP.asn1-tRNA + 70 EF-Tu.GTP.asp1-tRNA + 25 EF-Tu.GTP.cysT-tRNA + 25 EF-Tu.GTP.gln1-tRNA + 20 EF-Tu.GTP.gln2-tRNA + 70 EF-Tu.GTP.glu1-tRNA + 20 EF-Tu.GTP.gly1-tRNA + 10 EF-Tu.GTP.glyT-tRNA + 10 EF-Tu.GTP.glyU-tRNA + 35 EF-Tu.GTP.hisR-tRNA + 50 EF-Tu.GTP.ile1-tRNA + 20 EF-Tu.GTP.leu1-tRNA + 10 EF-Tu.GTP.leu2-tRNA + 20 EF-Tu.GTP.leuU-tRNA + 5 EF-Tu.GTP.leuW-tRNA + 20 EF-Tu.GTP.lys1-tRNA + 5 EF-Tu.GTP.met1-tRNA + 65 EF-Tu.GTP.phe1-tRNA + 55 EF-Tu.GTP.pro1-tRNA + 5 EF-Tu.GTP.pro2-tRNA + 5 EF-Tu.GTP.ser3-tRNA + 25 EF-Tu.GTP.serV-tRNA + 5 EF-Tu.GTP.thr1-tRNA + 15 EF-Tu.GTP.thr3-tRNA + 10 EF-Tu.GTP.thrU-tRNA + 20 EF-Tu.GTP.trpT-tRNA + 50 EF-Tu.GTP.tyr1-tRNA + 35 EF-Tu.GTP.val1-tRNA + 10 EF-Tu.GTP.val2-tRNA + 10 EF-Tu.GTP.val3-tRNA + 4525 mg2 + rib_ini_b2326_5 -> rib_70_elo1_b2326_5_cplx. tl_elo_b2326_5_rib1, no gene assigned.
- 900 H2O + rib_70_elo1_b2326_5_cplx -> 900 EF-G.GDP + 900 EF-Tu.GDP + 65 ala1_tRNA + 20 ala2_tRNA + 45 arg1_tRNA + 5 argX_tRNA + 40 asn1_tRNA + 70 asp1_tRNA + 25 cysT_tRNA + 5 fmet_tRNA + 25 gln1_tRNA + 20 gln2_tRNA + 70 glu1_tRNA + 20 gly1_tRNA + 10 glyT_tRNA + 10 glyU_tRNA + 1800 H+ + 35 hisR_tRNA + 50 ile1_tRNA + 20 leu1_tRNA + 10 leu2_tRNA + 20 leuU_tRNA + 5 leuW_tRNA + 20 lys1_tRNA + 5 met1_tRNA + 4525 mg2 + 65 phe1_tRNA + 1800 Phosphate + 55 pro1_tRNA + 5 pro2_tRNA + rib_70_elo2_b2326_5_cplx + 5 ser3_tRNA + 25 serV_tRNA + 5 thr1_tRNA + 15 thr3_tRNA + 10 thrU_tRNA + 20 trpT_tRNA + 50 tyr1_tRNA + 35 val1_tRNA + 10 val2_tRNA + 10 val3_tRNA. tl_elo_b2326_5_rib2, no gene assigned.
- 4020 EF-G.GTP + 270 EF-Tu.GTP.ala1-tRNA + 165 EF-Tu.GTP.ala2-tRNA + 105 EF-Tu.GTP.arg1-tRNA + 30 EF-Tu.GTP.argX-tRNA + 120 EF-Tu.GTP.asn1-tRNA + 90 EF-Tu.GTP.asp1-tRNA + 60 EF-Tu.GTP.cysT-tRNA + 90 EF-Tu.GTP.gln1-tRNA + 45 EF-Tu.GTP.gln2-tRNA + 60 EF-Tu.GTP.glu1-tRNA + 315 EF-Tu.GTP.gly1-tRNA + 90 EF-Tu.GTP.glyT-tRNA + 75 EF-Tu.GTP.glyU-tRNA + 45 EF-Tu.GTP.hisR-tRNA + 270 EF-Tu.GTP.ile1-tRNA + 15 EF-Tu.GTP.ile2-tRNA + 255 EF-Tu.GTP.leu1-tRNA + 90 EF-Tu.GTP.leu2-tRNA + 150 EF-Tu.GTP.leuU-tRNA + 15 EF-Tu.GTP.leuW-tRNA + 120 EF-Tu.GTP.leuZ-tRNA + 150 EF-Tu.GTP.lys1-tRNA + 195 EF-Tu.GTP.met1-tRNA + 270 EF-Tu.GTP.phe1-tRNA + 60 EF-Tu.GTP.pro1-tRNA + 45 EF-Tu.GTP.proL-tRNA + 15 EF-Tu.GTP.proM-tRNA + 30 EF-Tu.GTP.ser1-tRNA + 30 EF-Tu.GTP.ser2-tRNA + 45 EF-Tu.GTP.ser3-tRNA + 45 EF-Tu.GTP.serT-tRNA + 105 EF-Tu.GTP.serV-tRNA + 45 EF-Tu.GTP.thr1-tRNA + 15 EF-Tu.GTP.thr2-tRNA + 75 EF-Tu.GTP.thr3-tRNA + 30 EF-Tu.GTP.trpT-tRNA + 105 EF-Tu.GTP.tyr1-tRNA + 105 EF-Tu.GTP.val1-tRNA + 90 EF-Tu.GTP.val2-tRNA + 90 EF-Tu.GTP.val3-tRNA + 20100 mg2 + rib_ini_b2327_15 -> rib_70_elo1_b2327_15_cplx. tl_elo_b2327_15_rib1, no gene assigned.
- 4005 H2O + rib_70_elo1_b2327_15_cplx -> 4005 EF-G.GDP + 4005 EF-Tu.GDP + 270 ala1_tRNA + 165 ala2_tRNA + 105 arg1_tRNA + 30 argX_tRNA + 105 asn1_tRNA + 90 asp1_tRNA + 60 cysT_tRNA + 15 fmet_tRNA + 90 gln1_tRNA + 45 gln2_tRNA + 60 glu1_tRNA + 315 gly1_tRNA + 90 glyT_tRNA + 75 glyU_tRNA + 8010 H+ + 45 hisR_tRNA + 270 ile1_tRNA + 15 ile2_tRNA + 255 leu1_tRNA + 90 leu2_tRNA + 150 leuU_tRNA + 15 leuW_tRNA + 120 leuZ_tRNA + 150 lys1_tRNA + 195 met1_tRNA + 20100 mg2 + 270 phe1_tRNA + 8010 Phosphate + 60 pro1_tRNA + 45 proL_tRNA + 15 proM_tRNA + rib_70_elo2_b2327_15_cplx + 30 ser1_tRNA + 30 ser2_tRNA + 45 ser3_tRNA + 45 serT_tRNA + 105 serV_tRNA + 45 thr1_tRNA + 15 thr2_tRNA + 75 thr3_tRNA + 30 trpT_tRNA + 105 tyr1_tRNA + 105 val1_tRNA + 90 val2_tRNA + 90 val3_tRNA. tl_elo_b2327_15_rib2, no gene assigned.
- 268 EF-G.GTP + 18 EF-Tu.GTP.ala1-tRNA + 11 EF-Tu.GTP.ala2-tRNA + 7 EF-Tu.GTP.arg1-tRNA + 2 EF-Tu.GTP.argX-tRNA + 8 EF-Tu.GTP.asn1-tRNA + 6 EF-Tu.GTP.asp1-tRNA + 4 EF-Tu.GTP.cysT-tRNA + 6 EF-Tu.GTP.gln1-tRNA + 3 EF-Tu.GTP.gln2-tRNA + 4 EF-Tu.GTP.glu1-tRNA + 21 EF-Tu.GTP.gly1-tRNA + 6 EF-Tu.GTP.glyT-tRNA + 5 EF-Tu.GTP.glyU-tRNA + 3 EF-Tu.GTP.hisR-tRNA + 18 EF-Tu.GTP.ile1-tRNA + EF-Tu.GTP.ile2-tRNA + 17 EF-Tu.GTP.leu1-tRNA + 6 EF-Tu.GTP.leu2-tRNA + 10 EF-Tu.GTP.leuU-tRNA + EF-Tu.GTP.leuW-tRNA + 8 EF-Tu.GTP.leuZ-tRNA + 10 EF-Tu.GTP.lys1-tRNA + 13 EF-Tu.GTP.met1-tRNA + 18 EF-Tu.GTP.phe1-tRNA + 4 EF-Tu.GTP.pro1-tRNA + 3 EF-Tu.GTP.proL-tRNA + EF-Tu.GTP.proM-tRNA + 2 EF-Tu.GTP.ser1-tRNA + 2 EF-Tu.GTP.ser2-tRNA + 3 EF-Tu.GTP.ser3-tRNA + 3 EF-Tu.GTP.serT-tRNA + 7 EF-Tu.GTP.serV-tRNA + 3 EF-Tu.GTP.thr1-tRNA + EF-Tu.GTP.thr2-tRNA + 5 EF-Tu.GTP.thr3-tRNA + 2 EF-Tu.GTP.trpT-tRNA + 7 EF-Tu.GTP.tyr1-tRNA + 7 EF-Tu.GTP.val1-tRNA + 6 EF-Tu.GTP.val2-tRNA + 6 EF-Tu.GTP.val3-tRNA + 1340 mg2 + rib_ini_b2327_1 -> rib_70_elo1_b2327_1_cplx. tl_elo_b2327_1_rib1, no gene assigned.
- 267 H2O + rib_70_elo1_b2327_1_cplx -> 267 EF-G.GDP + 267 EF-Tu.GDP + 18 ala1_tRNA + 11 ala2_tRNA + 7 arg1_tRNA + 2 argX_tRNA + 7 asn1_tRNA + 6 asp1_tRNA + 4 cysT_tRNA + fmet_tRNA + 6 gln1_tRNA + 3 gln2_tRNA + 4 glu1_tRNA + 21 gly1_tRNA + 6 glyT_tRNA + 5 glyU_tRNA + 534 H+ + 3 hisR_tRNA + 18 ile1_tRNA + ile2_tRNA + 17 leu1_tRNA + 6 leu2_tRNA + 10 leuU_tRNA + leuW_tRNA + 8 leuZ_tRNA + 10 lys1_tRNA + 13 met1_tRNA + 1340 mg2 + 18 phe1_tRNA + 534 Phosphate + 4 pro1_tRNA + 3 proL_tRNA + proM_tRNA + rib_70_elo2_b2327_1_cplx + 2 ser1_tRNA + 2 ser2_tRNA + 3 ser3_tRNA + 3 serT_tRNA + 7 serV_tRNA + 3 thr1_tRNA + thr2_tRNA + 5 thr3_tRNA + 2 trpT_tRNA + 7 tyr1_tRNA + 7 val1_tRNA + 6 val2_tRNA + 6 val3_tRNA. tl_elo_b2327_1_rib2, no gene assigned.
- 1876 EF-G.GTP + 126 EF-Tu.GTP.ala1-tRNA + 77 EF-Tu.GTP.ala2-tRNA + 49 EF-Tu.GTP.arg1-tRNA + 14 EF-Tu.GTP.argX-tRNA + 56 EF-Tu.GTP.asn1-tRNA + 42 EF-Tu.GTP.asp1-tRNA + 28 EF-Tu.GTP.cysT-tRNA + 42 EF-Tu.GTP.gln1-tRNA + 21 EF-Tu.GTP.gln2-tRNA + 28 EF-Tu.GTP.glu1-tRNA + 147 EF-Tu.GTP.gly1-tRNA + 42 EF-Tu.GTP.glyT-tRNA + 35 EF-Tu.GTP.glyU-tRNA + 21 EF-Tu.GTP.hisR-tRNA + 126 EF-Tu.GTP.ile1-tRNA + 7 EF-Tu.GTP.ile2-tRNA + 119 EF-Tu.GTP.leu1-tRNA + 42 EF-Tu.GTP.leu2-tRNA + 70 EF-Tu.GTP.leuU-tRNA + 7 EF-Tu.GTP.leuW-tRNA + 56 EF-Tu.GTP.leuZ-tRNA + 70 EF-Tu.GTP.lys1-tRNA + 91 EF-Tu.GTP.met1-tRNA + 126 EF-Tu.GTP.phe1-tRNA + 28 EF-Tu.GTP.pro1-tRNA + 21 EF-Tu.GTP.proL-tRNA + 7 EF-Tu.GTP.proM-tRNA + 14 EF-Tu.GTP.ser1-tRNA + 14 EF-Tu.GTP.ser2-tRNA + 21 EF-Tu.GTP.ser3-tRNA + 21 EF-Tu.GTP.serT-tRNA + 49 EF-Tu.GTP.serV-tRNA + 21 EF-Tu.GTP.thr1-tRNA + 7 EF-Tu.GTP.thr2-tRNA + 35 EF-Tu.GTP.thr3-tRNA + 14 EF-Tu.GTP.trpT-tRNA + 49 EF-Tu.GTP.tyr1-tRNA + 49 EF-Tu.GTP.val1-tRNA + 42 EF-Tu.GTP.val2-tRNA + 42 EF-Tu.GTP.val3-tRNA + 9380 mg2 + rib_ini_b2327_7 -> rib_70_elo1_b2327_7_cplx. tl_elo_b2327_7_rib1, no gene assigned.
- 1869 H2O + rib_70_elo1_b2327_7_cplx -> 1869 EF-G.GDP + 1869 EF-Tu.GDP + 126 ala1_tRNA + 77 ala2_tRNA + 49 arg1_tRNA + 14 argX_tRNA + 49 asn1_tRNA + 42 asp1_tRNA + 28 cysT_tRNA + 7 fmet_tRNA + 42 gln1_tRNA + 21 gln2_tRNA + 28 glu1_tRNA + 147 gly1_tRNA + 42 glyT_tRNA + 35 glyU_tRNA + 3738 H+ + 21 hisR_tRNA + 126 ile1_tRNA + 7 ile2_tRNA + 119 leu1_tRNA + 42 leu2_tRNA + 70 leuU_tRNA + 7 leuW_tRNA + 56 leuZ_tRNA + 70 lys1_tRNA + 91 met1_tRNA + 9380 mg2 + 126 phe1_tRNA + 3738 Phosphate + 28 pro1_tRNA + 21 proL_tRNA + 7 proM_tRNA + rib_70_elo2_b2327_7_cplx + 14 ser1_tRNA + 14 ser2_tRNA + 21 ser3_tRNA + 21 serT_tRNA + 49 serV_tRNA + 21 thr1_tRNA + 7 thr2_tRNA + 35 thr3_tRNA + 14 trpT_tRNA + 49 tyr1_tRNA + 49 val1_tRNA + 42 val2_tRNA + 42 val3_tRNA. tl_elo_b2327_7_rib2, no gene assigned.
- 4368 EF-G.GTP + 240 EF-Tu.GTP.ala1-tRNA + 96 EF-Tu.GTP.ala2-tRNA + 240 EF-Tu.GTP.arg1-tRNA + 80 EF-Tu.GTP.asn1-tRNA + 272 EF-Tu.GTP.asp1-tRNA + 96 EF-Tu.GTP.cysT-tRNA + 160 EF-Tu.GTP.gln1-tRNA + 144 EF-Tu.GTP.gln2-tRNA + 128 EF-Tu.GTP.glu1-tRNA + 240 EF-Tu.GTP.gly1-tRNA + 32 EF-Tu.GTP.glyT-tRNA + 48 EF-Tu.GTP.glyU-tRNA + 144 EF-Tu.GTP.hisR-tRNA + 160 EF-Tu.GTP.ile1-tRNA + 48 EF-Tu.GTP.ile2-tRNA + 272 EF-Tu.GTP.leu1-tRNA + 64 EF-Tu.GTP.leu2-tRNA + 80 EF-Tu.GTP.leuU-tRNA + 16 EF-Tu.GTP.leuW-tRNA + 48 EF-Tu.GTP.leuZ-tRNA + 208 EF-Tu.GTP.lys1-tRNA + 96 EF-Tu.GTP.met1-tRNA + 144 EF-Tu.GTP.phe1-tRNA + 192 EF-Tu.GTP.pro1-tRNA + 112 EF-Tu.GTP.pro2-tRNA + 32 EF-Tu.GTP.proL-tRNA + 48 EF-Tu.GTP.proM-tRNA + 80 EF-Tu.GTP.ser1-tRNA + 16 EF-Tu.GTP.ser2-tRNA + 16 EF-Tu.GTP.ser3-tRNA + 16 EF-Tu.GTP.serT-tRNA + 192 EF-Tu.GTP.serV-tRNA + 96 EF-Tu.GTP.thr1-tRNA + 16 EF-Tu.GTP.thr2-tRNA + 80 EF-Tu.GTP.thr3-tRNA + 48 EF-Tu.GTP.thrU-tRNA + 96 EF-Tu.GTP.trpT-tRNA + 32 EF-Tu.GTP.tyr1-tRNA + 112 EF-Tu.GTP.val1-tRNA + 80 EF-Tu.GTP.val2-tRNA + 48 EF-Tu.GTP.val3-tRNA + 21840 mg2 + rib_ini_b2328_16 -> rib_70_elo1_b2328_16_cplx. tl_elo_b2328_16_rib1, no gene assigned.
- 4352 H2O + rib_70_elo1_b2328_16_cplx -> 4352 EF-G.GDP + 4352 EF-Tu.GDP + 240 ala1_tRNA + 96 ala2_tRNA + 240 arg1_tRNA + 80 asn1_tRNA + 272 asp1_tRNA + 96 cysT_tRNA + 16 fmet_tRNA + 160 gln1_tRNA + 144 gln2_tRNA + 128 glu1_tRNA + 240 gly1_tRNA + 32 glyT_tRNA + 48 glyU_tRNA + 8704 H+ + 144 hisR_tRNA + 144 ile1_tRNA + 48 ile2_tRNA + 272 leu1_tRNA + 64 leu2_tRNA + 80 leuU_tRNA + 16 leuW_tRNA + 48 leuZ_tRNA + 208 lys1_tRNA + 96 met1_tRNA + 21840 mg2 + 144 phe1_tRNA + 8704 Phosphate + 192 pro1_tRNA + 112 pro2_tRNA + 32 proL_tRNA + 48 proM_tRNA + rib_70_elo2_b2328_16_cplx + 80 ser1_tRNA + 16 ser2_tRNA + 16 ser3_tRNA + 16 serT_tRNA + 192 serV_tRNA + 96 thr1_tRNA + 16 thr2_tRNA + 80 thr3_tRNA + 48 thrU_tRNA + 96 trpT_tRNA + 32 tyr1_tRNA + 112 val1_tRNA + 80 val2_tRNA + 48 val3_tRNA. tl_elo_b2328_16_rib2, no gene assigned.
- 273 EF-G.GTP + 15 EF-Tu.GTP.ala1-tRNA + 6 EF-Tu.GTP.ala2-tRNA + 15 EF-Tu.GTP.arg1-tRNA + 5 EF-Tu.GTP.asn1-tRNA + 17 EF-Tu.GTP.asp1-tRNA + 6 EF-Tu.GTP.cysT-tRNA + 10 EF-Tu.GTP.gln1-tRNA + 9 EF-Tu.GTP.gln2-tRNA + 8 EF-Tu.GTP.glu1-tRNA + 15 EF-Tu.GTP.gly1-tRNA + 2 EF-Tu.GTP.glyT-tRNA + 3 EF-Tu.GTP.glyU-tRNA + 9 EF-Tu.GTP.hisR-tRNA + 10 EF-Tu.GTP.ile1-tRNA + 3 EF-Tu.GTP.ile2-tRNA + 17 EF-Tu.GTP.leu1-tRNA + 4 EF-Tu.GTP.leu2-tRNA + 5 EF-Tu.GTP.leuU-tRNA + EF-Tu.GTP.leuW-tRNA + 3 EF-Tu.GTP.leuZ-tRNA + 13 EF-Tu.GTP.lys1-tRNA + 6 EF-Tu.GTP.met1-tRNA + 9 EF-Tu.GTP.phe1-tRNA + 12 EF-Tu.GTP.pro1-tRNA + 7 EF-Tu.GTP.pro2-tRNA + 2 EF-Tu.GTP.proL-tRNA + 3 EF-Tu.GTP.proM-tRNA + 5 EF-Tu.GTP.ser1-tRNA + EF-Tu.GTP.ser2-tRNA + EF-Tu.GTP.ser3-tRNA + EF-Tu.GTP.serT-tRNA + 12 EF-Tu.GTP.serV-tRNA + 6 EF-Tu.GTP.thr1-tRNA + EF-Tu.GTP.thr2-tRNA + 5 EF-Tu.GTP.thr3-tRNA + 3 EF-Tu.GTP.thrU-tRNA + 6 EF-Tu.GTP.trpT-tRNA + 2 EF-Tu.GTP.tyr1-tRNA + 7 EF-Tu.GTP.val1-tRNA + 5 EF-Tu.GTP.val2-tRNA + 3 EF-Tu.GTP.val3-tRNA + 1365 mg2 + rib_ini_b2328_1 -> rib_70_elo1_b2328_1_cplx. tl_elo_b2328_1_rib1, no gene assigned.
- 272 H2O + rib_70_elo1_b2328_1_cplx -> 272 EF-G.GDP + 272 EF-Tu.GDP + 15 ala1_tRNA + 6 ala2_tRNA + 15 arg1_tRNA + 5 asn1_tRNA + 17 asp1_tRNA + 6 cysT_tRNA + fmet_tRNA + 10 gln1_tRNA + 9 gln2_tRNA + 8 glu1_tRNA + 15 gly1_tRNA + 2 glyT_tRNA + 3 glyU_tRNA + 544 H+ + 9 hisR_tRNA + 9 ile1_tRNA + 3 ile2_tRNA + 17 leu1_tRNA + 4 leu2_tRNA + 5 leuU_tRNA + leuW_tRNA + 3 leuZ_tRNA + 13 lys1_tRNA + 6 met1_tRNA + 1365 mg2 + 9 phe1_tRNA + 544 Phosphate + 12 pro1_tRNA + 7 pro2_tRNA + 2 proL_tRNA + 3 proM_tRNA + rib_70_elo2_b2328_1_cplx + 5 ser1_tRNA + ser2_tRNA + ser3_tRNA + serT_tRNA + 12 serV_tRNA + 6 thr1_tRNA + thr2_tRNA + 5 thr3_tRNA + 3 thrU_tRNA + 6 trpT_tRNA + 2 tyr1_tRNA + 7 val1_tRNA + 5 val2_tRNA + 3 val3_tRNA. tl_elo_b2328_1_rib2, no gene assigned.
- 2184 EF-G.GTP + 120 EF-Tu.GTP.ala1-tRNA + 48 EF-Tu.GTP.ala2-tRNA + 120 EF-Tu.GTP.arg1-tRNA + 40 EF-Tu.GTP.asn1-tRNA + 136 EF-Tu.GTP.asp1-tRNA + 48 EF-Tu.GTP.cysT-tRNA + 80 EF-Tu.GTP.gln1-tRNA + 72 EF-Tu.GTP.gln2-tRNA + 64 EF-Tu.GTP.glu1-tRNA + 120 EF-Tu.GTP.gly1-tRNA + 16 EF-Tu.GTP.glyT-tRNA + 24 EF-Tu.GTP.glyU-tRNA + 72 EF-Tu.GTP.hisR-tRNA + 80 EF-Tu.GTP.ile1-tRNA + 24 EF-Tu.GTP.ile2-tRNA + 136 EF-Tu.GTP.leu1-tRNA + 32 EF-Tu.GTP.leu2-tRNA + 40 EF-Tu.GTP.leuU-tRNA + 8 EF-Tu.GTP.leuW-tRNA + 24 EF-Tu.GTP.leuZ-tRNA + 104 EF-Tu.GTP.lys1-tRNA + 48 EF-Tu.GTP.met1-tRNA + 72 EF-Tu.GTP.phe1-tRNA + 96 EF-Tu.GTP.pro1-tRNA + 56 EF-Tu.GTP.pro2-tRNA + 16 EF-Tu.GTP.proL-tRNA + 24 EF-Tu.GTP.proM-tRNA + 40 EF-Tu.GTP.ser1-tRNA + 8 EF-Tu.GTP.ser2-tRNA + 8 EF-Tu.GTP.ser3-tRNA + 8 EF-Tu.GTP.serT-tRNA + 96 EF-Tu.GTP.serV-tRNA + 48 EF-Tu.GTP.thr1-tRNA + 8 EF-Tu.GTP.thr2-tRNA + 40 EF-Tu.GTP.thr3-tRNA + 24 EF-Tu.GTP.thrU-tRNA + 48 EF-Tu.GTP.trpT-tRNA + 16 EF-Tu.GTP.tyr1-tRNA + 56 EF-Tu.GTP.val1-tRNA + 40 EF-Tu.GTP.val2-tRNA + 24 EF-Tu.GTP.val3-tRNA + 10920 mg2 + rib_ini_b2328_8 -> rib_70_elo1_b2328_8_cplx. tl_elo_b2328_8_rib1, no gene assigned.
- 2176 H2O + rib_70_elo1_b2328_8_cplx -> 2176 EF-G.GDP + 2176 EF-Tu.GDP + 120 ala1_tRNA + 48 ala2_tRNA + 120 arg1_tRNA + 40 asn1_tRNA + 136 asp1_tRNA + 48 cysT_tRNA + 8 fmet_tRNA + 80 gln1_tRNA + 72 gln2_tRNA + 64 glu1_tRNA + 120 gly1_tRNA + 16 glyT_tRNA + 24 glyU_tRNA + 4352 H+ + 72 hisR_tRNA + 72 ile1_tRNA + 24 ile2_tRNA + 136 leu1_tRNA + 32 leu2_tRNA + 40 leuU_tRNA + 8 leuW_tRNA + 24 leuZ_tRNA + 104 lys1_tRNA + 48 met1_tRNA + 10920 mg2 + 72 phe1_tRNA + 4352 Phosphate + 96 pro1_tRNA + 56 pro2_tRNA + 16 proL_tRNA + 24 proM_tRNA + rib_70_elo2_b2328_8_cplx + 40 ser1_tRNA + 8 ser2_tRNA + 8 ser3_tRNA + 8 serT_tRNA + 96 serV_tRNA + 48 thr1_tRNA + 8 thr2_tRNA + 40 thr3_tRNA + 24 thrU_tRNA + 48 trpT_tRNA + 16 tyr1_tRNA + 56 val1_tRNA + 40 val2_tRNA + 24 val3_tRNA. tl_elo_b2328_8_rib2, no gene assigned.
- 3600 EF-G.GTP + 210 EF-Tu.GTP.ala1-tRNA + 100 EF-Tu.GTP.ala2-tRNA + 240 EF-Tu.GTP.arg1-tRNA + 20 EF-Tu.GTP.argX-tRNA + 80 EF-Tu.GTP.asn1-tRNA + 290 EF-Tu.GTP.asp1-tRNA + 40 EF-Tu.GTP.cysT-tRNA + 90 EF-Tu.GTP.gln1-tRNA + 70 EF-Tu.GTP.gln2-tRNA + 190 EF-Tu.GTP.glu1-tRNA + 310 EF-Tu.GTP.gly1-tRNA + 50 EF-Tu.GTP.glyT-tRNA + 40 EF-Tu.GTP.glyU-tRNA + 80 EF-Tu.GTP.hisR-tRNA + 290 EF-Tu.GTP.ile1-tRNA + 130 EF-Tu.GTP.leu1-tRNA + 30 EF-Tu.GTP.leu2-tRNA + 70 EF-Tu.GTP.leuU-tRNA + 30 EF-Tu.GTP.leuZ-tRNA + 160 EF-Tu.GTP.lys1-tRNA + 80 EF-Tu.GTP.met1-tRNA + 110 EF-Tu.GTP.phe1-tRNA + 100 EF-Tu.GTP.pro1-tRNA + 20 EF-Tu.GTP.pro2-tRNA + 20 EF-Tu.GTP.proL-tRNA + 30 EF-Tu.GTP.proM-tRNA + 40 EF-Tu.GTP.ser1-tRNA + 20 EF-Tu.GTP.ser2-tRNA + 30 EF-Tu.GTP.ser3-tRNA + 90 EF-Tu.GTP.serV-tRNA + 150 EF-Tu.GTP.thr1-tRNA + 30 EF-Tu.GTP.thr2-tRNA + 10 EF-Tu.GTP.thr3-tRNA + 20 EF-Tu.GTP.thrU-tRNA + 20 EF-Tu.GTP.trpT-tRNA + 70 EF-Tu.GTP.tyr1-tRNA + 90 EF-Tu.GTP.val1-tRNA + 60 EF-Tu.GTP.val2-tRNA + 90 EF-Tu.GTP.val3-tRNA + 18000 mg2 + rib_ini_b2329_10 -> rib_70_elo1_b2329_10_cplx. tl_elo_b2329_10_rib1, no gene assigned.
- 3590 H2O + rib_70_elo1_b2329_10_cplx -> 3590 EF-G.GDP + 3590 EF-Tu.GDP + 210 ala1_tRNA + 100 ala2_tRNA + 240 arg1_tRNA + 20 argX_tRNA + 80 asn1_tRNA + 290 asp1_tRNA + 40 cysT_tRNA + 10 fmet_tRNA + 90 gln1_tRNA + 70 gln2_tRNA + 190 glu1_tRNA + 310 gly1_tRNA + 50 glyT_tRNA + 40 glyU_tRNA + 7180 H+ + 80 hisR_tRNA + 290 ile1_tRNA + 130 leu1_tRNA + 30 leu2_tRNA + 70 leuU_tRNA + 30 leuZ_tRNA + 160 lys1_tRNA + 80 met1_tRNA + 18000 mg2 + 110 phe1_tRNA + 7180 Phosphate + 100 pro1_tRNA + 20 pro2_tRNA + 20 proL_tRNA + 30 proM_tRNA + rib_70_elo2_b2329_10_cplx + 40 ser1_tRNA + 20 ser2_tRNA + 30 ser3_tRNA + 90 serV_tRNA + 150 thr1_tRNA + 30 thr2_tRNA + 10 thr3_tRNA + 20 thrU_tRNA + 10 trpT_tRNA + 70 tyr1_tRNA + 90 val1_tRNA + 60 val2_tRNA + 90 val3_tRNA. tl_elo_b2329_10_rib2, no gene assigned.
- 360 EF-G.GTP + 21 EF-Tu.GTP.ala1-tRNA + 10 EF-Tu.GTP.ala2-tRNA + 24 EF-Tu.GTP.arg1-tRNA + 2 EF-Tu.GTP.argX-tRNA + 8 EF-Tu.GTP.asn1-tRNA + 29 EF-Tu.GTP.asp1-tRNA + 4 EF-Tu.GTP.cysT-tRNA + 9 EF-Tu.GTP.gln1-tRNA + 7 EF-Tu.GTP.gln2-tRNA + 19 EF-Tu.GTP.glu1-tRNA + 31 EF-Tu.GTP.gly1-tRNA + 5 EF-Tu.GTP.glyT-tRNA + 4 EF-Tu.GTP.glyU-tRNA + 8 EF-Tu.GTP.hisR-tRNA + 29 EF-Tu.GTP.ile1-tRNA + 13 EF-Tu.GTP.leu1-tRNA + 3 EF-Tu.GTP.leu2-tRNA + 7 EF-Tu.GTP.leuU-tRNA + 3 EF-Tu.GTP.leuZ-tRNA + 16 EF-Tu.GTP.lys1-tRNA + 8 EF-Tu.GTP.met1-tRNA + 11 EF-Tu.GTP.phe1-tRNA + 10 EF-Tu.GTP.pro1-tRNA + 2 EF-Tu.GTP.pro2-tRNA + 2 EF-Tu.GTP.proL-tRNA + 3 EF-Tu.GTP.proM-tRNA + 4 EF-Tu.GTP.ser1-tRNA + 2 EF-Tu.GTP.ser2-tRNA + 3 EF-Tu.GTP.ser3-tRNA + 9 EF-Tu.GTP.serV-tRNA + 15 EF-Tu.GTP.thr1-tRNA + 3 EF-Tu.GTP.thr2-tRNA + EF-Tu.GTP.thr3-tRNA + 2 EF-Tu.GTP.thrU-tRNA + 2 EF-Tu.GTP.trpT-tRNA + 7 EF-Tu.GTP.tyr1-tRNA + 9 EF-Tu.GTP.val1-tRNA + 6 EF-Tu.GTP.val2-tRNA + 9 EF-Tu.GTP.val3-tRNA + 1800 mg2 + rib_ini_b2329_1 -> rib_70_elo1_b2329_1_cplx. tl_elo_b2329_1_rib1, no gene assigned.
- 359 H2O + rib_70_elo1_b2329_1_cplx -> 359 EF-G.GDP + 359 EF-Tu.GDP + 21 ala1_tRNA + 10 ala2_tRNA + 24 arg1_tRNA + 2 argX_tRNA + 8 asn1_tRNA + 29 asp1_tRNA + 4 cysT_tRNA + fmet_tRNA + 9 gln1_tRNA + 7 gln2_tRNA + 19 glu1_tRNA + 31 gly1_tRNA + 5 glyT_tRNA + 4 glyU_tRNA + 718 H+ + 8 hisR_tRNA + 29 ile1_tRNA + 13 leu1_tRNA + 3 leu2_tRNA + 7 leuU_tRNA + 3 leuZ_tRNA + 16 lys1_tRNA + 8 met1_tRNA + 1800 mg2 + 11 phe1_tRNA + 718 Phosphate + 10 pro1_tRNA + 2 pro2_tRNA + 2 proL_tRNA + 3 proM_tRNA + rib_70_elo2_b2329_1_cplx + 4 ser1_tRNA + 2 ser2_tRNA + 3 ser3_tRNA + 9 serV_tRNA + 15 thr1_tRNA + 3 thr2_tRNA + thr3_tRNA + 2 thrU_tRNA + trpT_tRNA + 7 tyr1_tRNA + 9 val1_tRNA + 6 val2_tRNA + 9 val3_tRNA. tl_elo_b2329_1_rib2, no gene assigned.
- 7560 EF-G.GTP + 441 EF-Tu.GTP.ala1-tRNA + 210 EF-Tu.GTP.ala2-tRNA + 504 EF-Tu.GTP.arg1-tRNA + 42 EF-Tu.GTP.argX-tRNA + 168 EF-Tu.GTP.asn1-tRNA + 609 EF-Tu.GTP.asp1-tRNA + 84 EF-Tu.GTP.cysT-tRNA + 189 EF-Tu.GTP.gln1-tRNA + 147 EF-Tu.GTP.gln2-tRNA + 399 EF-Tu.GTP.glu1-tRNA + 651 EF-Tu.GTP.gly1-tRNA + 105 EF-Tu.GTP.glyT-tRNA + 84 EF-Tu.GTP.glyU-tRNA + 168 EF-Tu.GTP.hisR-tRNA + 609 EF-Tu.GTP.ile1-tRNA + 273 EF-Tu.GTP.leu1-tRNA + 63 EF-Tu.GTP.leu2-tRNA + 147 EF-Tu.GTP.leuU-tRNA + 63 EF-Tu.GTP.leuZ-tRNA + 336 EF-Tu.GTP.lys1-tRNA + 168 EF-Tu.GTP.met1-tRNA + 231 EF-Tu.GTP.phe1-tRNA + 210 EF-Tu.GTP.pro1-tRNA + 42 EF-Tu.GTP.pro2-tRNA + 42 EF-Tu.GTP.proL-tRNA + 63 EF-Tu.GTP.proM-tRNA + 84 EF-Tu.GTP.ser1-tRNA + 42 EF-Tu.GTP.ser2-tRNA + 63 EF-Tu.GTP.ser3-tRNA + 189 EF-Tu.GTP.serV-tRNA + 315 EF-Tu.GTP.thr1-tRNA + 63 EF-Tu.GTP.thr2-tRNA + 21 EF-Tu.GTP.thr3-tRNA + 42 EF-Tu.GTP.thrU-tRNA + 42 EF-Tu.GTP.trpT-tRNA + 147 EF-Tu.GTP.tyr1-tRNA + 189 EF-Tu.GTP.val1-tRNA + 126 EF-Tu.GTP.val2-tRNA + 189 EF-Tu.GTP.val3-tRNA + 37800 mg2 + rib_ini_b2329_21 -> rib_70_elo1_b2329_21_cplx. tl_elo_b2329_21_rib1, no gene assigned.
- 7539 H2O + rib_70_elo1_b2329_21_cplx -> 7539 EF-G.GDP + 7539 EF-Tu.GDP + 441 ala1_tRNA + 210 ala2_tRNA + 504 arg1_tRNA + 42 argX_tRNA + 168 asn1_tRNA + 609 asp1_tRNA + 84 cysT_tRNA + 21 fmet_tRNA + 189 gln1_tRNA + 147 gln2_tRNA + 399 glu1_tRNA + 651 gly1_tRNA + 105 glyT_tRNA + 84 glyU_tRNA + 15078 H+ + 168 hisR_tRNA + 609 ile1_tRNA + 273 leu1_tRNA + 63 leu2_tRNA + 147 leuU_tRNA + 63 leuZ_tRNA + 336 lys1_tRNA + 168 met1_tRNA + 37800 mg2 + 231 phe1_tRNA + 15078 Phosphate + 210 pro1_tRNA + 42 pro2_tRNA + 42 proL_tRNA + 63 proM_tRNA + rib_70_elo2_b2329_21_cplx + 84 ser1_tRNA + 42 ser2_tRNA + 63 ser3_tRNA + 189 serV_tRNA + 315 thr1_tRNA + 63 thr2_tRNA + 21 thr3_tRNA + 42 thrU_tRNA + 21 trpT_tRNA + 147 tyr1_tRNA + 189 val1_tRNA + 126 val2_tRNA + 189 val3_tRNA. tl_elo_b2329_21_rib2, no gene assigned.
- 5562 EF-G.GTP + 342 EF-Tu.GTP.ala1-tRNA + 108 EF-Tu.GTP.ala2-tRNA + 306 EF-Tu.GTP.arg1-tRNA + 252 EF-Tu.GTP.asn1-tRNA + 486 EF-Tu.GTP.asp1-tRNA + 90 EF-Tu.GTP.cysT-tRNA + 108 EF-Tu.GTP.gln1-tRNA + 54 EF-Tu.GTP.gln2-tRNA + 414 EF-Tu.GTP.glu1-tRNA + 288 EF-Tu.GTP.gly1-tRNA + 18 EF-Tu.GTP.glyT-tRNA + 162 EF-Tu.GTP.hisR-tRNA + 414 EF-Tu.GTP.ile1-tRNA + 324 EF-Tu.GTP.leu1-tRNA + 72 EF-Tu.GTP.leu2-tRNA + 126 EF-Tu.GTP.leuU-tRNA + 18 EF-Tu.GTP.leuZ-tRNA + 162 EF-Tu.GTP.lys1-tRNA + 126 EF-Tu.GTP.met1-tRNA + 198 EF-Tu.GTP.phe1-tRNA + 270 EF-Tu.GTP.pro1-tRNA + 18 EF-Tu.GTP.pro2-tRNA + 36 EF-Tu.GTP.proM-tRNA + 54 EF-Tu.GTP.ser1-tRNA + 36 EF-Tu.GTP.ser2-tRNA + 54 EF-Tu.GTP.ser3-tRNA + 108 EF-Tu.GTP.serV-tRNA + 126 EF-Tu.GTP.thr1-tRNA + 54 EF-Tu.GTP.thr2-tRNA + 18 EF-Tu.GTP.thr3-tRNA + 90 EF-Tu.GTP.trpT-tRNA + 198 EF-Tu.GTP.tyr1-tRNA + 234 EF-Tu.GTP.val1-tRNA + 126 EF-Tu.GTP.val2-tRNA + 72 EF-Tu.GTP.val3-tRNA + 27810 mg2 + rib_ini_b2330_18 -> rib_70_elo1_b2330_18_cplx. tl_elo_b2330_18_rib1, no gene assigned.
- 5544 H2O + rib_70_elo1_b2330_18_cplx -> 5544 EF-G.GDP + 5544 EF-Tu.GDP + 342 ala1_tRNA + 108 ala2_tRNA + 306 arg1_tRNA + 252 asn1_tRNA + 468 asp1_tRNA + 90 cysT_tRNA + 18 fmet_tRNA + 108 gln1_tRNA + 54 gln2_tRNA + 414 glu1_tRNA + 288 gly1_tRNA + 18 glyT_tRNA + 11088 H+ + 162 hisR_tRNA + 414 ile1_tRNA + 324 leu1_tRNA + 72 leu2_tRNA + 126 leuU_tRNA + 18 leuZ_tRNA + 162 lys1_tRNA + 126 met1_tRNA + 27810 mg2 + 198 phe1_tRNA + 11088 Phosphate + 270 pro1_tRNA + 18 pro2_tRNA + 36 proM_tRNA + rib_70_elo2_b2330_18_cplx + 54 ser1_tRNA + 36 ser2_tRNA + 54 ser3_tRNA + 108 serV_tRNA + 126 thr1_tRNA + 54 thr2_tRNA + 18 thr3_tRNA + 90 trpT_tRNA + 198 tyr1_tRNA + 234 val1_tRNA + 126 val2_tRNA + 72 val3_tRNA. tl_elo_b2330_18_rib2, no gene assigned.
- 309 EF-G.GTP + 19 EF-Tu.GTP.ala1-tRNA + 6 EF-Tu.GTP.ala2-tRNA + 17 EF-Tu.GTP.arg1-tRNA + 14 EF-Tu.GTP.asn1-tRNA + 27 EF-Tu.GTP.asp1-tRNA + 5 EF-Tu.GTP.cysT-tRNA + 6 EF-Tu.GTP.gln1-tRNA + 3 EF-Tu.GTP.gln2-tRNA + 23 EF-Tu.GTP.glu1-tRNA + 16 EF-Tu.GTP.gly1-tRNA + EF-Tu.GTP.glyT-tRNA + 9 EF-Tu.GTP.hisR-tRNA + 23 EF-Tu.GTP.ile1-tRNA + 18 EF-Tu.GTP.leu1-tRNA + 4 EF-Tu.GTP.leu2-tRNA + 7 EF-Tu.GTP.leuU-tRNA + EF-Tu.GTP.leuZ-tRNA + 9 EF-Tu.GTP.lys1-tRNA + 7 EF-Tu.GTP.met1-tRNA + 11 EF-Tu.GTP.phe1-tRNA + 15 EF-Tu.GTP.pro1-tRNA + EF-Tu.GTP.pro2-tRNA + 2 EF-Tu.GTP.proM-tRNA + 3 EF-Tu.GTP.ser1-tRNA + 2 EF-Tu.GTP.ser2-tRNA + 3 EF-Tu.GTP.ser3-tRNA + 6 EF-Tu.GTP.serV-tRNA + 7 EF-Tu.GTP.thr1-tRNA + 3 EF-Tu.GTP.thr2-tRNA + EF-Tu.GTP.thr3-tRNA + 5 EF-Tu.GTP.trpT-tRNA + 11 EF-Tu.GTP.tyr1-tRNA + 13 EF-Tu.GTP.val1-tRNA + 7 EF-Tu.GTP.val2-tRNA + 4 EF-Tu.GTP.val3-tRNA + 1545 mg2 + rib_ini_b2330_1 -> rib_70_elo1_b2330_1_cplx. tl_elo_b2330_1_rib1, no gene assigned.
- 308 H2O + rib_70_elo1_b2330_1_cplx -> 308 EF-G.GDP + 308 EF-Tu.GDP + 19 ala1_tRNA + 6 ala2_tRNA + 17 arg1_tRNA + 14 asn1_tRNA + 26 asp1_tRNA + 5 cysT_tRNA + fmet_tRNA + 6 gln1_tRNA + 3 gln2_tRNA + 23 glu1_tRNA + 16 gly1_tRNA + glyT_tRNA + 616 H+ + 9 hisR_tRNA + 23 ile1_tRNA + 18 leu1_tRNA + 4 leu2_tRNA + 7 leuU_tRNA + leuZ_tRNA + 9 lys1_tRNA + 7 met1_tRNA + 1545 mg2 + 11 phe1_tRNA + 616 Phosphate + 15 pro1_tRNA + pro2_tRNA + 2 proM_tRNA + rib_70_elo2_b2330_1_cplx + 3 ser1_tRNA + 2 ser2_tRNA + 3 ser3_tRNA + 6 serV_tRNA + 7 thr1_tRNA + 3 thr2_tRNA + thr3_tRNA + 5 trpT_tRNA + 11 tyr1_tRNA + 13 val1_tRNA + 7 val2_tRNA + 4 val3_tRNA. tl_elo_b2330_1_rib2, no gene assigned.
- 2781 EF-G.GTP + 171 EF-Tu.GTP.ala1-tRNA + 54 EF-Tu.GTP.ala2-tRNA + 153 EF-Tu.GTP.arg1-tRNA + 126 EF-Tu.GTP.asn1-tRNA + 243 EF-Tu.GTP.asp1-tRNA + 45 EF-Tu.GTP.cysT-tRNA + 54 EF-Tu.GTP.gln1-tRNA + 27 EF-Tu.GTP.gln2-tRNA + 207 EF-Tu.GTP.glu1-tRNA + 144 EF-Tu.GTP.gly1-tRNA + 9 EF-Tu.GTP.glyT-tRNA + 81 EF-Tu.GTP.hisR-tRNA + 207 EF-Tu.GTP.ile1-tRNA + 162 EF-Tu.GTP.leu1-tRNA + 36 EF-Tu.GTP.leu2-tRNA + 63 EF-Tu.GTP.leuU-tRNA + 9 EF-Tu.GTP.leuZ-tRNA + 81 EF-Tu.GTP.lys1-tRNA + 63 EF-Tu.GTP.met1-tRNA + 99 EF-Tu.GTP.phe1-tRNA + 135 EF-Tu.GTP.pro1-tRNA + 9 EF-Tu.GTP.pro2-tRNA + 18 EF-Tu.GTP.proM-tRNA + 27 EF-Tu.GTP.ser1-tRNA + 18 EF-Tu.GTP.ser2-tRNA + 27 EF-Tu.GTP.ser3-tRNA + 54 EF-Tu.GTP.serV-tRNA + 63 EF-Tu.GTP.thr1-tRNA + 27 EF-Tu.GTP.thr2-tRNA + 9 EF-Tu.GTP.thr3-tRNA + 45 EF-Tu.GTP.trpT-tRNA + 99 EF-Tu.GTP.tyr1-tRNA + 117 EF-Tu.GTP.val1-tRNA + 63 EF-Tu.GTP.val2-tRNA + 36 EF-Tu.GTP.val3-tRNA + 13905 mg2 + rib_ini_b2330_9 -> rib_70_elo1_b2330_9_cplx. tl_elo_b2330_9_rib1, no gene assigned.
- 2772 H2O + rib_70_elo1_b2330_9_cplx -> 2772 EF-G.GDP + 2772 EF-Tu.GDP + 171 ala1_tRNA + 54 ala2_tRNA + 153 arg1_tRNA + 126 asn1_tRNA + 234 asp1_tRNA + 45 cysT_tRNA + 9 fmet_tRNA + 54 gln1_tRNA + 27 gln2_tRNA + 207 glu1_tRNA + 144 gly1_tRNA + 9 glyT_tRNA + 5544 H+ + 81 hisR_tRNA + 207 ile1_tRNA + 162 leu1_tRNA + 36 leu2_tRNA + 63 leuU_tRNA + 9 leuZ_tRNA + 81 lys1_tRNA + 63 met1_tRNA + 13905 mg2 + 99 phe1_tRNA + 5544 Phosphate + 135 pro1_tRNA + 9 pro2_tRNA + 18 proM_tRNA + rib_70_elo2_b2330_9_cplx + 27 ser1_tRNA + 18 ser2_tRNA + 27 ser3_tRNA + 54 serV_tRNA + 63 thr1_tRNA + 27 thr2_tRNA + 9 thr3_tRNA + 45 trpT_tRNA + 99 tyr1_tRNA + 117 val1_tRNA + 63 val2_tRNA + 36 val3_tRNA. tl_elo_b2330_9_rib2, no gene assigned.
- 713 EF-G.GTP + 59 EF-Tu.GTP.ala1-tRNA + 16 EF-Tu.GTP.ala2-tRNA + 36 EF-Tu.GTP.arg1-tRNA + 2 EF-Tu.GTP.argU-tRNA + 6 EF-Tu.GTP.argX-tRNA + 20 EF-Tu.GTP.asn1-tRNA + 30 EF-Tu.GTP.asp1-tRNA + 9 EF-Tu.GTP.cysT-tRNA + 19 EF-Tu.GTP.gln1-tRNA + 16 EF-Tu.GTP.gln2-tRNA + 44 EF-Tu.GTP.glu1-tRNA + 50 EF-Tu.GTP.gly1-tRNA + 7 EF-Tu.GTP.glyT-tRNA + 12 EF-Tu.GTP.glyU-tRNA + 13 EF-Tu.GTP.hisR-tRNA + 49 EF-Tu.GTP.ile1-tRNA + 3 EF-Tu.GTP.ile2-tRNA + 29 EF-Tu.GTP.leu1-tRNA + 13 EF-Tu.GTP.leu2-tRNA + 13 EF-Tu.GTP.leuU-tRNA + 2 EF-Tu.GTP.leuW-tRNA + 11 EF-Tu.GTP.leuZ-tRNA + 40 EF-Tu.GTP.lys1-tRNA + 15 EF-Tu.GTP.met1-tRNA + 24 EF-Tu.GTP.phe1-tRNA + 17 EF-Tu.GTP.pro1-tRNA + 11 EF-Tu.GTP.pro2-tRNA + 4 EF-Tu.GTP.proL-tRNA + 6 EF-Tu.GTP.proM-tRNA + 6 EF-Tu.GTP.ser1-tRNA + 4 EF-Tu.GTP.ser2-tRNA + 4 EF-Tu.GTP.ser3-tRNA + 4 EF-Tu.GTP.serT-tRNA + 14 EF-Tu.GTP.serV-tRNA + 12 EF-Tu.GTP.thr1-tRNA + 6 EF-Tu.GTP.thr2-tRNA + 11 EF-Tu.GTP.thr3-tRNA + 8 EF-Tu.GTP.thrU-tRNA + 2 EF-Tu.GTP.trpT-tRNA + 13 EF-Tu.GTP.tyr1-tRNA + 26 EF-Tu.GTP.val1-tRNA + 9 EF-Tu.GTP.val2-tRNA + 18 EF-Tu.GTP.val3-tRNA + 3565 mg2 + rib_ini_b2341_1 -> rib_70_elo1_b2341_1_cplx. tl_elo_b2341_1_rib1, no gene assigned.
- 712 H2O + rib_70_elo1_b2341_1_cplx -> 712 EF-G.GDP + 712 EF-Tu.GDP + 59 ala1_tRNA + 16 ala2_tRNA + 36 arg1_tRNA + 2 argU_tRNA + 6 argX_tRNA + 20 asn1_tRNA + 30 asp1_tRNA + 9 cysT_tRNA + fmet_tRNA + 19 gln1_tRNA + 15 gln2_tRNA + 44 glu1_tRNA + 50 gly1_tRNA + 7 glyT_tRNA + 12 glyU_tRNA + 1424 H+ + 13 hisR_tRNA + 49 ile1_tRNA + 3 ile2_tRNA + 29 leu1_tRNA + 13 leu2_tRNA + 13 leuU_tRNA + 2 leuW_tRNA + 11 leuZ_tRNA + 40 lys1_tRNA + 15 met1_tRNA + 3565 mg2 + 24 phe1_tRNA + 1424 Phosphate + 17 pro1_tRNA + 11 pro2_tRNA + 4 proL_tRNA + 6 proM_tRNA + rib_70_elo2_b2341_1_cplx + 6 ser1_tRNA + 4 ser2_tRNA + 4 ser3_tRNA + 4 serT_tRNA + 14 serV_tRNA + 12 thr1_tRNA + 6 thr2_tRNA + 11 thr3_tRNA + 8 thrU_tRNA + 2 trpT_tRNA + 13 tyr1_tRNA + 26 val1_tRNA + 9 val2_tRNA + 18 val3_tRNA. tl_elo_b2341_1_rib2, no gene assigned.
- 14973 EF-G.GTP + 1239 EF-Tu.GTP.ala1-tRNA + 336 EF-Tu.GTP.ala2-tRNA + 756 EF-Tu.GTP.arg1-tRNA + 42 EF-Tu.GTP.argU-tRNA + 126 EF-Tu.GTP.argX-tRNA + 420 EF-Tu.GTP.asn1-tRNA + 630 EF-Tu.GTP.asp1-tRNA + 189 EF-Tu.GTP.cysT-tRNA + 399 EF-Tu.GTP.gln1-tRNA + 336 EF-Tu.GTP.gln2-tRNA + 924 EF-Tu.GTP.glu1-tRNA + 1050 EF-Tu.GTP.gly1-tRNA + 147 EF-Tu.GTP.glyT-tRNA + 252 EF-Tu.GTP.glyU-tRNA + 273 EF-Tu.GTP.hisR-tRNA + 1029 EF-Tu.GTP.ile1-tRNA + 63 EF-Tu.GTP.ile2-tRNA + 609 EF-Tu.GTP.leu1-tRNA + 273 EF-Tu.GTP.leu2-tRNA + 273 EF-Tu.GTP.leuU-tRNA + 42 EF-Tu.GTP.leuW-tRNA + 231 EF-Tu.GTP.leuZ-tRNA + 840 EF-Tu.GTP.lys1-tRNA + 315 EF-Tu.GTP.met1-tRNA + 504 EF-Tu.GTP.phe1-tRNA + 357 EF-Tu.GTP.pro1-tRNA + 231 EF-Tu.GTP.pro2-tRNA + 84 EF-Tu.GTP.proL-tRNA + 126 EF-Tu.GTP.proM-tRNA + 126 EF-Tu.GTP.ser1-tRNA + 84 EF-Tu.GTP.ser2-tRNA + 84 EF-Tu.GTP.ser3-tRNA + 84 EF-Tu.GTP.serT-tRNA + 294 EF-Tu.GTP.serV-tRNA + 252 EF-Tu.GTP.thr1-tRNA + 126 EF-Tu.GTP.thr2-tRNA + 231 EF-Tu.GTP.thr3-tRNA + 168 EF-Tu.GTP.thrU-tRNA + 42 EF-Tu.GTP.trpT-tRNA + 273 EF-Tu.GTP.tyr1-tRNA + 546 EF-Tu.GTP.val1-tRNA + 189 EF-Tu.GTP.val2-tRNA + 378 EF-Tu.GTP.val3-tRNA + 74865 mg2 + rib_ini_b2341_21 -> rib_70_elo1_b2341_21_cplx. tl_elo_b2341_21_rib1, no gene assigned.
- 14952 H2O + rib_70_elo1_b2341_21_cplx -> 14952 EF-G.GDP + 14952 EF-Tu.GDP + 1239 ala1_tRNA + 336 ala2_tRNA + 756 arg1_tRNA + 42 argU_tRNA + 126 argX_tRNA + 420 asn1_tRNA + 630 asp1_tRNA + 189 cysT_tRNA + 21 fmet_tRNA + 399 gln1_tRNA + 315 gln2_tRNA + 924 glu1_tRNA + 1050 gly1_tRNA + 147 glyT_tRNA + 252 glyU_tRNA + 29904 H+ + 273 hisR_tRNA + 1029 ile1_tRNA + 63 ile2_tRNA + 609 leu1_tRNA + 273 leu2_tRNA + 273 leuU_tRNA + 42 leuW_tRNA + 231 leuZ_tRNA + 840 lys1_tRNA + 315 met1_tRNA + 74865 mg2 + 504 phe1_tRNA + 29904 Phosphate + 357 pro1_tRNA + 231 pro2_tRNA + 84 proL_tRNA + 126 proM_tRNA + rib_70_elo2_b2341_21_cplx + 126 ser1_tRNA + 84 ser2_tRNA + 84 ser3_tRNA + 84 serT_tRNA + 294 serV_tRNA + 252 thr1_tRNA + 126 thr2_tRNA + 231 thr3_tRNA + 168 thrU_tRNA + 42 trpT_tRNA + 273 tyr1_tRNA + 546 val1_tRNA + 189 val2_tRNA + 378 val3_tRNA. tl_elo_b2341_21_rib2, no gene assigned.
- 29946 EF-G.GTP + 2478 EF-Tu.GTP.ala1-tRNA + 672 EF-Tu.GTP.ala2-tRNA + 1512 EF-Tu.GTP.arg1-tRNA + 84 EF-Tu.GTP.argU-tRNA + 252 EF-Tu.GTP.argX-tRNA + 840 EF-Tu.GTP.asn1-tRNA + 1260 EF-Tu.GTP.asp1-tRNA + 378 EF-Tu.GTP.cysT-tRNA + 798 EF-Tu.GTP.gln1-tRNA + 672 EF-Tu.GTP.gln2-tRNA + 1848 EF-Tu.GTP.glu1-tRNA + 2100 EF-Tu.GTP.gly1-tRNA + 294 EF-Tu.GTP.glyT-tRNA + 504 EF-Tu.GTP.glyU-tRNA + 546 EF-Tu.GTP.hisR-tRNA + 2058 EF-Tu.GTP.ile1-tRNA + 126 EF-Tu.GTP.ile2-tRNA + 1218 EF-Tu.GTP.leu1-tRNA + 546 EF-Tu.GTP.leu2-tRNA + 546 EF-Tu.GTP.leuU-tRNA + 84 EF-Tu.GTP.leuW-tRNA + 462 EF-Tu.GTP.leuZ-tRNA + 1680 EF-Tu.GTP.lys1-tRNA + 630 EF-Tu.GTP.met1-tRNA + 1008 EF-Tu.GTP.phe1-tRNA + 714 EF-Tu.GTP.pro1-tRNA + 462 EF-Tu.GTP.pro2-tRNA + 168 EF-Tu.GTP.proL-tRNA + 252 EF-Tu.GTP.proM-tRNA + 252 EF-Tu.GTP.ser1-tRNA + 168 EF-Tu.GTP.ser2-tRNA + 168 EF-Tu.GTP.ser3-tRNA + 168 EF-Tu.GTP.serT-tRNA + 588 EF-Tu.GTP.serV-tRNA + 504 EF-Tu.GTP.thr1-tRNA + 252 EF-Tu.GTP.thr2-tRNA + 462 EF-Tu.GTP.thr3-tRNA + 336 EF-Tu.GTP.thrU-tRNA + 84 EF-Tu.GTP.trpT-tRNA + 546 EF-Tu.GTP.tyr1-tRNA + 1092 EF-Tu.GTP.val1-tRNA + 378 EF-Tu.GTP.val2-tRNA + 756 EF-Tu.GTP.val3-tRNA + 149730 mg2 + rib_ini_b2341_42 -> rib_70_elo1_b2341_42_cplx. tl_elo_b2341_42_rib1, no gene assigned.